De Novo Triacylglycerol Biosynthesis TG(19:0/a-25:0/a-17:0) (SMP0109003, PW110046)

Organism: Bos taurus
Category: Metabolite Pathway / Metabolic
Propagated by homology from SMP0033490

Summary:
A triglyceride (TG, triacylglycerol, TAG, or triacylglyceride) is an ester derived from glycerol and three fatty acids. Triglycerides are the main constituents of body fat in humans and other animals, as well as vegetable fat. They are also present in the blood to enable the bidirectional transference of adipose fat and blood glucose from the liver, and are a major component of human skin oils (Wikipedia). De novo biosynthesis of triglycerides is also known as the phosphatidic acid pathway, and it is mainly associated with the liver and adipose tissue. All membrane-localized enzymes are coloured dark green in the image. First, dihydroxyacetone phosphate (or glycerone phosphate) from glycolysis is used by the cytosolic enzyme glycerol-3-phosphate dehydrogenase [NAD(+)] to synthesize sn-glycerol 3-phosphate. Second, the mitochondrial outer membrane enzyme glycerol-3-phosphate acyltransferase esterifies an acyl-group to the sn-1 position of sn-glycerol 3-phosphate to form 1-acyl-sn-glycerol 3-phosphate (lysophosphatidic acid or LPA). The next three steps are localized to the endoplasmic reticulum membrane. The enzyme 1-acyl-sn-glycerol-3-phosphate acyltransferase converts LPA into phosphatidic acid (1,2-diacyl-sn-glycerol 3-phosphate) by esterifying an acyl-group to the sn-2 position of the glycerol backbone. Next, magnesium-dependent phosphatidate phosphatase catalyzes the conversion of phosphatidic acid into diacylglycerol. Last, the enzyme diacylglycerol O-acyltransferase synthesizes triacylglycerol from diacylglycerol and a fatty acyl-CoA.

Reactions:
1. NADH + Dihydroxyacetone phosphate + Hydrogen Ion => NAD + Glycerol 3-phosphate; enzyme: Glycerol-3-phosphate dehydrogenase [NAD(+)], cytoplasmic (GPD1)
2. Nonadecanoyl-CoA + Glycerol 3-phosphate => Coenzyme A + LPA(19:0/0:0); enzyme: Dihydroxyacetone phosphate acyltransferase (GNPAT)
3. Transport: LPA(19:0/0:0) [Mitochondrial Outer Membrane] => LPA(19:0/0:0) [Endoplasmic Reticulum Membrane]
4. Anteisopentacosanoyl-CoA + LPA(19:0/0:0) => Coenzyme A + PA(19:0/a-25:0); enzyme: 1-acyl-sn-glycerol-3-phosphate acyltransferase alpha (AGPAT1)
5. Water + PA(19:0/a-25:0) => DG(19:0/a-25:0/0:0) + Phosphate; enzyme: Lipin 1 (LPIN1)
6. DG(19:0/a-25:0/0:0) + Anteisoheptadecanoyl-CoA => Coenzyme A + TG(19:0/a-25:0/a-17:0); enzyme: Diacylglycerol O-acyltransferase 1 (DGAT1)

Linked pathways:
Glycolysis via Dihydroxyacetone phosphate

Proteins:
Glycerol-3-phosphate dehydrogenase [NAD(+)], cytoplasmic (GPD1, Q5EA88); Dihydroxyacetone phosphate acyltransferase (GNPAT, A4IF87); Lipin 1 (LPIN1, E1BPE8); Diacylglycerol O-acyltransferase 1 (DGAT1, Q8MK44); 1-acyl-sn-glycerol-3-phosphate acyltransferase alpha (AGPAT1, Q95JH2)

Metabolites:
Anteisoheptadecanoyl-CoA; Anteisopentacosanoyl-CoA; Coenzyme A; DG(19:0/a-25:0/0:0); Dihydroxyacetone phosphate; Glycerol 3-phosphate; Hydrogen Ion; LPA(19:0/0:0); NAD; NADH; Nonadecanoyl-CoA; PA(19:0/a-25:0); Phosphate; TG(19:0/a-25:0/a-17:0); Water

References:
PMID 8944226, PMID 16305752, PMID 11860120, PMID 19393038, PMID 11827942, PMID 12077321